Transport, extracellular in Homo sapiens (part 4 of 5)
Subsystem of Naive_SpecificModel_matlab (HelikarLab/COMO), a genome-scale metabolic model of Homo sapiens. It holds 963 reactions and 78 genes.

reaction | equation | compartment | EC | gene rule | PMID
Oagd3 hs transport | 9-O-Acetylated Gd3 [cytoplasm] ⇌ 9-O-Acetylated Gd3 [extracellular] | several | - | - | 8206147
Oagt3 hs transport | 9-O-Acetylated Gt3 [cytoplasm] ⇌ 9-O-Acetylated Gt3 [extracellular] | several | - | - | 8206147
Transport of L-Oleoylcarnitine | L-Oleoylcarnitine [extracellular] ⇌ L-Oleoylcarnitine [cytoplasm] | several | - | - | -
Xenobiotic transport | Omeprazole [extracellular] ⇌ Omeprazole [cytoplasm] | several | - | - | -
Xenobiotic transport | Naphthalene Epoxide [extracellular] ⇌ Naphthalene Epoxide [cytoplasm] | several | - | - | -
ORNtiDF | Ornithine [extracellular] → Ornithine [cytoplasm] | several | - | SLC7A2 or SLC7A1 or SLC7A3 | -
Transport of Orotidylic Acid | Orotidine 5'-Phosphate [extracellular] ⇌ Orotidine 5'-Phosphate [cytoplasm] | several | - | - | -
OROte | H+ [extracellular] + Orotate [extracellular] → H+ [cytoplasm] + Orotate [cytoplasm] | several | - | - | -
Postulated transport reaction | Orotate [extracellular] ⇌ Orotate [cytoplasm] | several | - | - | -
Transport of Phenylacetate by Diffusion | Phenylacetate [cytoplasm] ⇌ Phenylacetate [extracellular] | several | - | - | -
Transport of 1-Phosphatidyl-1D-Myo-Inositol | 1-Phosphatidyl-1D-Myo-Inositol [cytoplasm] → 1-Phosphatidyl-1D-Myo-Inositol [extracellular] | several | - | - | -
Transport of 1-Palmitoylglycerophosphoinositol | 1-Palmitoylglycerophosphoinositol [cytoplasm] → 1-Palmitoylglycerophosphoinositol [extracellular] | several | - | - | -
Transport of 1-Arachidonoylglycerophosphoinositol | 1-Arachidonoylglycerophosphoinositol [cytoplasm] → 1-Arachidonoylglycerophosphoinositol [extracellular] | several | - | - | -
Transport of 2-Palmitoylglycerophosphocholine | 2-Palmitoylglycerophosphocholine [extracellular] ⇌ 2-Palmitoylglycerophosphocholine [cytoplasm] | several | - | - | -
PCHOLHSTDe | Phosphatidylcholine [cytoplasm] → Phosphatidylcholine [extracellular] | several | - | - | -
Transport of Lysopc A C26:1 (Delta 5) | Lysopc A C26:1 (Delta 5) [extracellular] ⇌ Lysopc A C26:1 (Delta 5) [cytoplasm] | several | - | - | -
Transport of Lysopc A C28:0 | Lysopc A C28:0 [extracellular] ⇌ Lysopc A C28:0 [cytoplasm] | several | - | - | -
Transport of Lysopc A C28:1 (Delta 5) | Lysopc A C28:1 (Delta 5) [extracellular] ⇌ Lysopc A C28:1 (Delta 5) [cytoplasm] | several | - | - | -
Transport of Erythro-5-Hydroxy-L-Lysinium, Diffusion | Erythro-5-Hydroxy-L-Lysine [cytoplasm] ⇌ Erythro-5-Hydroxy-L-Lysine [extracellular] | several | - | - | -
Transport of Creatine Phosphate, Extracellular (Assumed Diffusion) | Phosphocreatine [cytoplasm] ⇌ Phosphocreatine [extracellular] | several | - | - | -
P-Cresol Uptake into the Liver | P-Cresol [extracellular] → P-Cresol [cytoplasm] | several | - | - | -
Secretion of P-Cresol Sulfate | P-Cresol Sulfate [cytoplasm] → P-Cresol Sulfate [extracellular] | several | - | - | -
Phosphatidylcholine transporter | ATP [cytoplasm] + H2O [cytoplasm] + Phosphatidylcholine [cytoplasm] → ADP [cytoplasm] + H+ [cytoplasm] + Phosphatidylcholine [extracellular] + Orthophosphate [cytoplasm] | several | - | ABCB4 or ABCA1 | -
Transport of 1-Docosatetraenoyglycerophosphoethanolamine (22:4, Delta 7, 10, 13, 16) | 1-Docosatetraenoyglycerophosphoethanolamine (22:4, Delta 7, 10, 13, 16) [extracellular] ⇌ 1-Docosatetraenoyglycerophosphoethanolamine (22:4, Delta 7, 10, 13, 16) [cytoplasm] | several | - | - | -
Xenobiotic transport | Perillyl Alcohol [extracellular] ⇌ Perillyl Alcohol [cytoplasm] | several | - | - | -
Phosphatidylglycerol Transport | Phosphatidylglycerol [extracellular] ⇌ Phosphatidylglycerol [cytoplasm] | several | - | - | -
Transport of Phenylacetylglycine, Extracellular | Phenylacetylglycine [cytoplasm] ⇌ Phenylacetylglycine [extracellular] | several | - | - | -
PHEACGLN extracellular transport via diffusion | (2S)-4-Carbamoyl-2-(2-Phenylacetamido)Butanoate [cytoplasm] ⇌ (2S)-4-Carbamoyl-2-(2-Phenylacetamido)Butanoate [extracellular] | several | - | - | -
Secretion of Phenylacetylglycine | Phenylacetylglycine [cytoplasm] → Phenylacetylglycine [extracellular] | several | - | - | 19072164
Heme Transport by ABCg2 | ATP [cytoplasm] + H2O [cytoplasm] + Protoheme [cytoplasm] → ADP [cytoplasm] + H+ [cytoplasm] + Protoheme [extracellular] + Orthophosphate [cytoplasm] | several | - | ABCG2 | -
Transport of Phenyl Lactate | H+ [cytoplasm] + Phenyllactate [cytoplasm] ⇌ H+ [extracellular] + Phenyllactate [extracellular] | several | - | - | -
Fatty acid transport via diffusion | Phytanate [extracellular] ⇌ Phytanate [cytoplasm] | several | - | - | -
PIt6b | H+ [extracellular] + Orthophosphate [extracellular] ⇌ H+ [cytoplasm] + Orthophosphate [cytoplasm] | several | - | - | -
Transport of L-Palmitoylcarnitine | L-Palmitoylcarnitine [extracellular] ⇌ L-Palmitoylcarnitine [cytoplasm] | several | - | - | -
(R)-Pantetheine Amidohydrolase | H2O + Pantetheine → Cysteamine + (R)-Pantothenate | extracellular | 3.5.1.92 | - | -
Cysteamine:Oxygen Oxidoreductase, Extracellular | Cysteamine + Oxygen → H+ + Hypotaurine | extracellular | 1.13.11.19 | - | -
r0974 | Sodium [extracellular] + (R)-Pantothenate [extracellular] ⇌ Sodium [cytoplasm] + (R)-Pantothenate [cytoplasm] | several | - | - | -
PNTORDe | (R)-Pantothenate [cytoplasm] → (R)-Pantothenate [extracellular] | several | - | - | -
PPAt | Propionate [extracellular] → Propionate [cytoplasm] | several | - | - | -
Assumed Passive Diffusion into Extracellular Space | Porphobilinogen [cytoplasm] ⇌ Porphobilinogen [extracellular] | several | - | - | -
Transport of Propionyl-Glycine, Extracellular | Propionyl-Glycine [cytoplasm] → Propionyl-Glycine [extracellular] | several | - | - | -
Transport by ABCg2 into Extracellular Space | ATP [cytoplasm] + H2O [cytoplasm] + Protoporphyrin [cytoplasm] → ADP [cytoplasm] + H+ [cytoplasm] + Orthophosphate [cytoplasm] + Protoporphyrin [extracellular] | several | 3.6.3.44 | ABCG2 | -
Transport of Pregnenolone Sulfate, Extracellular | ATP [cytoplasm] + H2O [cytoplasm] + Pregnenolone Sulfate [cytoplasm] → ADP [cytoplasm] + H+ [cytoplasm] + Orthophosphate [cytoplasm] + Pregnenolone Sulfate [extracellular] | several | - | ABCB1 | -
Transport of Pregnenolone, Extracellular | ATP [cytoplasm] + H2O [cytoplasm] + Pregnenolone [cytoplasm] → ADP [cytoplasm] + H+ [cytoplasm] + Orthophosphate [cytoplasm] + Pregnenolone [extracellular] | several | - | ABCB1 | -
Progesterone transport | Progesterone [extracellular] ⇌ Progesterone [cytoplasm] | several | - | - | -
Transport (ATP-Dependent) into Extracellular Space | ATP [cytoplasm] + H2O [cytoplasm] + Pristanic Acid [cytoplasm] → ADP [cytoplasm] + H+ [cytoplasm] + Orthophosphate [cytoplasm] + Pristanic Acid [extracellular] | several | - | - | -
D-proline transport, extracellular | D-Proline [cytoplasm] ⇌ D-Proline [extracellular] | several | - | - | -
Transport of Prolylglycine | L-Prolinylglycine [cytoplasm] ⇌ L-Prolinylglycine [extracellular] | several | - | - | -
L proline reversible transport via proton symport | H+ [extracellular] + L-Proline [extracellular] ⇌ H+ [cytoplasm] + L-Proline [cytoplasm] | several | - | SLC36A2 or SLC36A1 | -
Transport of O-Phospho-L-Serine, Diffusion | O-Phospho-L-Serine [cytoplasm] ⇌ O-Phospho-L-Serine [extracellular] | several | - | - | -
Transport of Phosphatidylserine | Phosphatidylserine [extracellular] ⇌ Phosphatidylserine [cytoplasm] | several | - | - | -
PTCRTD | Putrescine [extracellular] ⇌ Putrescine [cytoplasm] | several | - | - | -
Phosphopantetheine Adenylyltransferase, Extracellular | ATP + H+ + Pantetheine 4-Phosphate → Dephospho Coenzyme A + Diphosphate | extracellular | 2.7.7.3 | - | -
Pyridoxamine transport via diffusion | Pyridoxamine [extracellular] ⇌ Pyridoxamine [cytoplasm] | several | - | - | -
Pyridoxine transport via diffusion | Pyridoxine [extracellular] ⇌ Pyridoxine [cytoplasm] | several | - | - | -
Pyridoxal transport via diffusion | Pyridoxal [extracellular] ⇌ Pyridoxal [cytoplasm] | several | - | - | -
Transport of ubiquinol into lymph | Ubiquinol-10 [cytoplasm] ⇌ Ubiquinol-10 [extracellular] | several | - | - | -
Facilitated diffusion | FAD [extracellular] ⇌ FAD [cytoplasm] | several | - | - | -
Diffusion | Pyridoxal 5-Phosphate [extracellular] ⇌ Pyridoxal 5-Phosphate [cytoplasm] | several | - | - | -
Active transport | Acetate [extracellular] + Sodium [extracellular] → Acetate [cytoplasm] + Sodium [cytoplasm] | several | - | - | -
Facilitated diffusion | Uridine-5'-TrIphosphate [cytoplasm] ⇌ Uridine-5'-TrIphosphate [extracellular] | several | - | - | -
Amino acid transporter ATB0+ Facilitated diffusion | Beta-Alanine [cytoplasm] ⇌ Beta-Alanine [extracellular] | several | - | - | -
Free diffusion | Hydrosulfide [cytoplasm] ⇌ Hydrosulfide [extracellular] | several | - | - | -
r0944 | Spermidine [cytoplasm] ⇌ Spermidine [extracellular] | several | - | - | -
Vesicular transport | ATP [peroxisome] + H2O [peroxisome] + Taurocholic acid [peroxisome] → ADP [peroxisome] + H+ [peroxisome] + Orthophosphate [peroxisome] + Taurocholic acid [extracellular] | several | - | - | -
Bile acid intracellular transport | Taurocholic acid [extracellular] ⇌ Taurocholic acid [cytoplasm] | several | - | - | -
Vesicular transport | ATP [peroxisome] + H2O [peroxisome] + Taurochenodeoxycholate [peroxisome] → ADP [peroxisome] + H+ [peroxisome] + Orthophosphate [peroxisome] + Taurochenodeoxycholate [extracellular] | several | - | - | -
Bile acid intracellular transport | Taurochenodeoxycholate [extracellular] ⇌ Taurochenodeoxycholate [cytoplasm] | several | - | - | -
Transport reaction | Xanthurenic Acid [cytoplasm] ⇌ Xanthurenic Acid [extracellular] | several | - | - | -
r1050 | Cholesterol [extracellular] ⇌ Cholesterol [cytoplasm] | several | - | - | -
r1088 | Citrate [extracellular] + H+ [extracellular] ⇌ Citrate [cytoplasm] + H+ [cytoplasm] | several | - | - | -
ATP Exporter (ATP-E) TCDB:9.A.6.1.1 | ATP [cytoplasm] ⇌ ATP [extracellular] | several | - | - | -
Free diffusion | Formaldehyde [extracellular] ⇌ Formaldehyde [cytoplasm] | several | - | - | -
r1423 | Orthophosphate [cytoplasm] → Orthophosphate [extracellular] | several | - | - | -
r1493 | Reduced Glutathione [cytoplasm] → Reduced Glutathione [extracellular] | several | - | - | -
Utilized transport | Bilirubin [extracellular] → Bilirubin [cytoplasm] | several | - | - | -
Ribitol transport via passive diffusion | D-Ribitol [cytoplasm] → D-Ribitol [extracellular] | several | - | - | -
Fatty acid retinol efflux | Fatty Acid Retinol [cytoplasm] → Fatty Acid Retinol [extracellular] | several | - | - | -
Fatty acid retinol efflux (9-cis) | Fatty Acid 9-Cis-Retinol [cytoplasm] → Fatty Acid 9-Cis-Retinol [extracellular] | several | - | - | -
Fatty acid retinol efflux (11-cis) | Fatty Acid 11-Cis-Retinol [cytoplasm] → Fatty Acid 11-Cis-Retinol [extracellular] | several | - | - | -
Retinoyl glucuronide efflux | Retinoyl Glucuronide [cytoplasm] → Retinoyl Glucuronide [extracellular] | several | - | - | -
Retinoic acid transport | All-Trans-Retinoate [cytoplasm] ⇌ All-Trans-Retinoate [extracellular] | several | - | - | -
D-ribose transport via diffusion | D-Ribose [extracellular] ⇌ D-Ribose [cytoplasm] | several | - | - | -
Ribose transport in via proton symporter | H+ [extracellular] + D-Ribose [extracellular] → H+ [cytoplasm] + D-Ribose [cytoplasm] | several | - | - | -
De-Fuc Form of Pa6 (W/O Peptide Linkage) Transport, Lysosome to Extracellular | De-Fuc Form Of Pa6 (Wo Peptide Linkage) [extracellular] ⇌ De-Fuc Form Of Pa6 (Wo Peptide Linkage) [cytoplasm] | several | - | - | -
Transport of L-Saccharopinate, Extracellular | L-Saccharopinate [cytoplasm] ⇌ L-Saccharopinate [extracellular] | several | - | - | -
Sarcosine transport (extracellular to cytosol) | Sarcosine [extracellular] → Sarcosine [cytoplasm] | several | - | - | -
SBTle | D-Sorbitol [extracellular] → D-Sorbitol [cytoplasm] | several | - | - | -
Transport of Sebacic Acid by Diffusion | Sebacicacid [cytoplasm] ⇌ Sebacicacid [extracellular] | several | - | - | -
Assumed Passive Diffusion into Extracellular Space | Selenomethionine [extracellular] ⇌ Selenomethionine [cytoplasm] | several | - | - | -
Serine transport (Na, H coupled) | H+ [cytoplasm] + 2 Sodium [extracellular] + L-Serine [extracellular] ⇌ H+ [extracellular] + 2 Sodium [cytoplasm] + L-Serine [cytoplasm] | several | - | SLC38A5 | 12845534
Exit of sulfocysteine into extra-cellular space | S-Sulfo-L-Cysteine [cytoplasm] ⇌ S-Sulfo-L-Cysteine [extracellular] | several | - | - | -
Sphingosylphosphorylcholine transport (diffusion) | Sphingosylphosphorylcholine [cytoplasm] ⇌ Sphingosylphosphorylcholine [extracellular] | several | - | - | -
Sph1p transport | (2S,3R)-2-Azaniumyl-3-Hydroxyoctadecyl Phosphate [cytoplasm] ⇌ (2S,3R)-2-Azaniumyl-3-Hydroxyoctadecyl Phosphate [extracellular] | several | - | - | 15585321
Passive Diffusion into Extracellular Space | Sphingosine [cytoplasm] ⇌ Sphingosine [extracellular] | several | - | - | -
Passive Diffusion into Extracellular Space | Sphinganine [extracellular] ⇌ Sphinganine [cytoplasm] | several | - | - | -
Extracellular Transport of Sphingomyeline, Active Transport | ATP [cytoplasm] + H2O [cytoplasm] + Sphingomyelin [cytoplasm] → ADP [cytoplasm] + H+ [cytoplasm] + Orthophosphate [cytoplasm] + Sphingomyelin [extracellular] | several | 3.6.3.44 | ABCB1 or ABCC1 | -
Endocytosis of Sphingomyelin | ATP [lysosome] + H2O [lysosome] + Sphingomyelin [extracellular] → ADP [lysosome] + H+ [lysosome] + Orthophosphate [lysosome] + Sphingomyelin [lysosome] | several | - | - | -
Transport of Sphingomyeline | Sphingomyelin [cytoplasm] → Sphingomyelin [extracellular] | several | - | - | -
Transport of Sphingomyelin (D18:0/24:1), Active Transport | ATP [cytoplasm] + H2O [cytoplasm] + Sm (D18:0/24:1), Sphingomyelin [cytoplasm] → ADP [cytoplasm] + H+ [cytoplasm] + Orthophosphate [cytoplasm] + Sm (D18:0/24:1), Sphingomyelin [extracellular] | several | 3.6.3.44 | ABCB1 or ABCC1 | -
Transport of Sphingomyelin (D18:0/24:1) | Sm (D18:0/24:1), Sphingomyelin [cytoplasm] → Sm (D18:0/24:1), Sphingomyelin [extracellular] | several | - | - | -
Transport of Sphingomyelin (D18:1/14:0), Active Transport | ATP [cytoplasm] + H2O [cytoplasm] + Sm (D18:1/14:0), Sphingomyelin [cytoplasm] → ADP [cytoplasm] + H+ [cytoplasm] + Orthophosphate [cytoplasm] + Sm (D18:1/14:0), Sphingomyelin [extracellular] | several | 3.6.3.44 | ABCB1 or ABCC1 | -
Transport of Sphingomyelin (D18:1/14:0) | Sm (D18:1/14:0), Sphingomyelin [cytoplasm] → Sm (D18:1/14:0), Sphingomyelin [extracellular] | several | - | - | -
Transport of Sphingomyelin (D18:1/15:0), Active Transport | ATP [cytoplasm] + H2O [cytoplasm] + Sm (D18:1/15:0), Sphingomyelin [cytoplasm] → ADP [cytoplasm] + H+ [cytoplasm] + Orthophosphate [cytoplasm] + Sm (D18:1/15:0), Sphingomyelin [extracellular] | several | 3.6.3.44 | ABCB1 or ABCC1 | -
Transport of Sphingomyelin (D18:1/15:0) | Sm (D18:1/15:0), Sphingomyelin [cytoplasm] → Sm (D18:1/15:0), Sphingomyelin [extracellular] | several | - | - | -
Transport of Sphingomyelin (D18:1/16:0), Active Transport | ATP [cytoplasm] + H2O [cytoplasm] + Sm (D18:1/16:0), Sphingomyelin [cytoplasm] → ADP [cytoplasm] + H+ [cytoplasm] + Orthophosphate [cytoplasm] + Sm (D18:1/16:0), Sphingomyelin [extracellular] | several | 3.6.3.44 | ABCB1 or ABCC1 | -
Transport of Sphingomyelin (D18:1/16:0) | Sm (D18:1/16:0), Sphingomyelin [cytoplasm] → Sm (D18:1/16:0), Sphingomyelin [extracellular] | several | - | - | -
Transport of Sphingomyelin (D18:1/16:1), Active Transport | ATP [cytoplasm] + H2O [cytoplasm] + Sm (D18:1/16:1), Sphingomyelin [cytoplasm] → ADP [cytoplasm] + H+ [cytoplasm] + Orthophosphate [cytoplasm] + Sm (D18:1/16:1), Sphingomyelin [extracellular] | several | 3.6.3.44 | ABCB1 or ABCC1 | -
Transport of Sphingomyelin (D18:1/16:1) | Sm (D18:1/16:1), Sphingomyelin [cytoplasm] → Sm (D18:1/16:1), Sphingomyelin [extracellular] | several | - | - | -
Transport of Sphingomyelin (D18:1/17:0), Active | ATP [cytoplasm] + H2O [cytoplasm] + Sm (D18:1/17:0), Sphingomyelin [cytoplasm] → ADP [cytoplasm] + H+ [cytoplasm] + Orthophosphate [cytoplasm] + Sm (D18:1/17:0), Sphingomyelin [extracellular] | several | 3.6.3.44 | ABCB1 or ABCC1 | -
Transport of Sphingomyelin (D18:1/17:0) | Sm (D18:1/17:0), Sphingomyelin [cytoplasm] → Sm (D18:1/17:0), Sphingomyelin [extracellular] | several | - | - | -
Transport of Sphingomyelin (D18:1/18:0), Active | ATP [cytoplasm] + H2O [cytoplasm] + Sm (D18:1/18:0), Sphingomyelin [cytoplasm] → ADP [cytoplasm] + H+ [cytoplasm] + Orthophosphate [cytoplasm] + Sm (D18:1/18:0), Sphingomyelin [extracellular] | several | 3.6.3.44 | ABCB1 or ABCC1 | -
Transport of Sphingomyelin (D18:1/18:0) | Sm (D18:1/18:0), Sphingomyelin [cytoplasm] → Sm (D18:1/18:0), Sphingomyelin [extracellular] | several | - | - | -
Transport of Sphingomyelin (D18:1/18:1), Active | ATP [cytoplasm] + H2O [cytoplasm] + Sm (D18:1/18:1), Sphingomyelin [cytoplasm] → ADP [cytoplasm] + H+ [cytoplasm] + Orthophosphate [cytoplasm] + Sm (D18:1/18:1), Sphingomyelin [extracellular] | several | 3.6.3.44 | ABCB1 or ABCC1 | -
Transport of Sphingomyelin (D18:1/18:1) | Sm (D18:1/18:1), Sphingomyelin [cytoplasm] → Sm (D18:1/18:1), Sphingomyelin [extracellular] | several | - | - | -
Transport of Sphingomyelin (D18:1/20:0), Active | ATP [cytoplasm] + H2O [cytoplasm] + Sm (D18:1/20:0), Sphingomyelin [cytoplasm] → ADP [cytoplasm] + H+ [cytoplasm] + Orthophosphate [cytoplasm] + Sm (D18:1/20:0), Sphingomyelin [extracellular] | several | 3.6.3.44 | ABCB1 or ABCC1 | -
Transport of Sphingomyelin (D18:1/20:0) | Sm (D18:1/20:0), Sphingomyelin [cytoplasm] → Sm (D18:1/20:0), Sphingomyelin [extracellular] | several | - | - | -
Transport of Sphingomyelin (D18:1/20:1), Active | ATP [cytoplasm] + H2O [cytoplasm] + Sm (D18:1/20:1), Sphingomyelin [cytoplasm] → ADP [cytoplasm] + H+ [cytoplasm] + Orthophosphate [cytoplasm] + Sm (D18:1/20:1), Sphingomyelin [extracellular] | several | 3.6.3.44 | ABCB1 or ABCC1 | -
Transport of Sphingomyelin (D18:1/20:1) | Sm (D18:1/20:1), Sphingomyelin [cytoplasm] → Sm (D18:1/20:1), Sphingomyelin [extracellular] | several | - | - | -
Transport of Sphingomyelin (D18:1/21:0), Active | ATP [cytoplasm] + H2O [cytoplasm] + Sm (D18:1/21:0), Sphingomyelin [cytoplasm] → ADP [cytoplasm] + H+ [cytoplasm] + Orthophosphate [cytoplasm] + Sm (D18:1/21:0), Sphingomyelin [extracellular] | several | 3.6.3.44 | ABCB1 or ABCC1 | -
Transport of Sphingomyelin (D18:1/21:0) | Sm (D18:1/21:0), Sphingomyelin [cytoplasm] → Sm (D18:1/21:0), Sphingomyelin [extracellular] | several | - | - | -
Transport of Sphingomyelin (D18:1/22:0), Active Transport | ATP [cytoplasm] + H2O [cytoplasm] + Sm (D18:1/22:0), Sphingomyelin [cytoplasm] → ADP [cytoplasm] + H+ [cytoplasm] + Orthophosphate [cytoplasm] + Sm (D18:1/22:0), Sphingomyelin [extracellular] | several | 3.6.3.44 | ABCB1 or ABCC1 | -
Transport of Sphingomyelin (D18:1/22:0) | Sm (D18:1/22:0), Sphingomyelin [cytoplasm] → Sm (D18:1/22:0), Sphingomyelin [extracellular] | several | - | - | -
Transport of Sphingomyelin (D18:1/22:1), Active | ATP [cytoplasm] + H2O [cytoplasm] + Sm (D18:1/22:1), Sphingomyelin [cytoplasm] → ADP [cytoplasm] + H+ [cytoplasm] + Orthophosphate [cytoplasm] + Sm (D18:1/22:1), Sphingomyelin [extracellular] | several | 3.6.3.44 | ABCB1 or ABCC1 | -
Transport of Sphingomyelin (D18:1/22:1) | Sm (D18:1/22:1), Sphingomyelin [cytoplasm] → Sm (D18:1/22:1), Sphingomyelin [extracellular] | several | - | - | -
Transport of Sphingomyelin (D18:1/23:0), Active | ATP [cytoplasm] + H2O [cytoplasm] + Sm (D18:1/23:0), Sphingomyelin [cytoplasm] → ADP [cytoplasm] + H+ [cytoplasm] + Orthophosphate [cytoplasm] + Sm (D18:1/23:0), Sphingomyelin [extracellular] | several | 3.6.3.44 | ABCB1 or ABCC1 | -
Transport of Sphingomyelin (D18:1/23:0) | Sm (D18:1/23:0), Sphingomyelin [cytoplasm] → Sm (D18:1/23:0), Sphingomyelin [extracellular] | several | - | - | -
Transport of Sphingomyelin (D18:0/24:0), Active Transport | ATP [cytoplasm] + H2O [cytoplasm] + Sm (D18:0/24:0), Sphingomyelin [cytoplasm] → ADP [cytoplasm] + H+ [cytoplasm] + Orthophosphate [cytoplasm] + Sm (D18:0/24:0), Sphingomyelin [extracellular] | several | 3.6.3.44 | ABCB1 or ABCC1 | -
Transport of Sphingomyelin (D18:0/24:0) | Sm (D18:0/24:0), Sphingomyelin [cytoplasm] → Sm (D18:0/24:0), Sphingomyelin [extracellular] | several | - | - | -
Transport of Sphingomyelin (D18:0/25:0), Active Transport | ATP [cytoplasm] + H2O [cytoplasm] + Sm (D18:0/25:0), Sphingomyelin [cytoplasm] → ADP [cytoplasm] + H+ [cytoplasm] + Orthophosphate [cytoplasm] + Sm (D18:0/25:0), Sphingomyelin [extracellular] | several | 3.6.3.44 | ABCB1 or ABCC1 | -
Transport of Sphingomyelin (D18:0/25:0) | Sm (D18:0/25:0), Sphingomyelin [cytoplasm] → Sm (D18:0/25:0), Sphingomyelin [extracellular] | several | - | - | -
Vesicle Transport of Sphingomyelin from Golgi to Extracellular | Sphingomyelin [Golgi] → Sphingomyelin [extracellular] | several | - | - | -
Sphingosine-1-phosphate transport | Sphingosine 1-Phosphate [cytoplasm] ⇌ Sphingosine 1-Phosphate [extracellular] | several | - | - | 10751414
SPRMt2r | H+ [cytoplasm] + Spermine [extracellular] ⇌ H+ [extracellular] + Spermine [cytoplasm] | several | - | - | -
Transport of Squalene, Extracellular Space, within Chylomicron | Squalene [cytoplasm] → Squalene [extracellular] | several | - | - | -
Transport of O-Octadecanoyl-R-Carnitine | O-Octadecanoyl-R-Carnitine [extracellular] ⇌ O-Octadecanoyl-R-Carnitine [cytoplasm] | several | - | - | -
Stn Antigen (Mucin O-Glycan) Export | Sialyl-Tn Antigen [Golgi] → Sialyl-Tn Antigen [extracellular] | several | - | - | -
Transport of Suberic Acid by Diffusion | Suberic Acid [cytoplasm] ⇌ Suberic Acid [extracellular] | several | - | - | -
Transport of Suberyl-Glycine | Suberyl-Glycine [cytoplasm] → Suberyl-Glycine [extracellular] | several | - | - | -
Transport of Succinylacetone | Succinylacetone [cytoplasm] → Succinylacetone [extracellular] | several | - | - | -
Transport of Succinic Semialdehyde, Extracellular Space | Succinic Semialdehyde [cytoplasm] ⇌ Succinic Semialdehyde [extracellular] | several | - | - | -
D-tagatose uptake via diffusion | D-Tagatose [extracellular] → D-Tagatose [cytoplasm] | several | - | - | -
Triacylglycerol Transport | Triglyceride [extracellular] ⇌ Triglyceride [cytoplasm] | several | - | - | -
TAURCHAe | Taurine [cytoplasm] → Taurine [extracellular] | several | - | - | -
Xenobiotic transport | Paclitaxel [extracellular] ⇌ Paclitaxel [cytoplasm] | several | - | - | -
Taurocholic acid 3-sulfate ABC bile acid transporter | ATP [cytoplasm] + H2O [cytoplasm] + Taurocholic acid 3-sulfate [cytoplasm] → ADP [cytoplasm] + H+ [cytoplasm] + Orthophosphate [cytoplasm] + Taurocholic acid 3-sulfate [extracellular] | several | - | (ABCC3) or ABCC4 or ABCC2 or (ABCG2) | -
Taurochenodeoxycholic acid 3-sulfate ABC bile acid transporter | ATP [cytoplasm] + H2O [cytoplasm] + Taurochenodeoxycholic acid 3-sulfate [cytoplasm] → ADP [cytoplasm] + H+ [cytoplasm] + Orthophosphate [cytoplasm] + Taurochenodeoxycholic acid 3-sulfate [extracellular] | several | - | (ABCC3) or ABCC4 or ABCC2 or (ABCG2) | -
Thiocyanate transport via diffusion (cytosol to extracellular) | Thiocyanate [cytoplasm] → Thiocyanate [extracellular] | several | - | - | 6351723
Taurodeoxycholic acid 3-sulfate ABC bile acid transporter | ATP [cytoplasm] + H2O [cytoplasm] + Taurodeoxycholic acid 3-sulfate [cytoplasm] → ADP [cytoplasm] + H+ [cytoplasm] + Orthophosphate [cytoplasm] + Taurodeoxycholic acid 3-sulfate [extracellular] | several | - | (ABCC3) or ABCC4 or ABCC2 or (ABCG2) | -
Transport of Cis-5, 8-Tetradecadienoic Acid, Active Transport | ATP [cytoplasm] + H2O [cytoplasm] + Cia-5,8, Tetradecadienoic Acid [cytoplasm] → ADP [cytoplasm] + H+ [cytoplasm] + Orthophosphate [cytoplasm] + Cia-5,8, Tetradecadienoic Acid [extracellular] | several | - | - | -
Transport of Cis-5, 8-Tetradecadienoic Acid, Diffusion | Cia-5,8, Tetradecadienoic Acid [cytoplasm] ⇌ Cia-5,8, Tetradecadienoic Acid [extracellular] | several | - | - | -
Transport of 5,6,7,8-Tetrahydrobiopterin | 5,6,7,8-Tetrahydrobiopterin [cytoplasm] ⇌ 5,6,7,8-Tetrahydrobiopterin [extracellular] | several | - | - | -
The | H+ [extracellular] ⇌ H+ [cytoplasm] | several | - | - | -
Transport of 7Z, 10Z-Hexadecadienoic Acid into Extracellular Space | ATP [cytoplasm] + H2O [cytoplasm] + 7Z,10Z-Hexadecadienoic Acid [cytoplasm] → ADP [cytoplasm] + H+ [cytoplasm] + Orthophosphate [cytoplasm] + 7Z,10Z-Hexadecadienoic Acid [extracellular] | several | - | - | -
Thiamine monophosphate transport (passive - red blood cell) | Thiamin Monophosphate [extracellular] ⇌ Thiamin Monophosphate [cytoplasm] | several | - | - | -
Transport of L-Threonate by Active Transport | ATP [cytoplasm] + H2O [cytoplasm] + L-Threonate [cytoplasm] → ADP [cytoplasm] + H+ [cytoplasm] + Orthophosphate [cytoplasm] + L-Threonate [extracellular] | several | - | - | -
L-threonine  via sodium symport | Sodium [extracellular] + L-Threonine [extracellular] → Sodium [cytoplasm] + L-Threonine [cytoplasm] | several | - | SLC6A14 or SLC38A1 or SLC38A2 or ((SLC6A19) and (CLTRN)) or ((SLC6A19) and (ACE2)) | -
Thymd transport | Thymidine [extracellular] → Thymidine [cytoplasm] | several | - | SLC29A2 or SLC29A1 | -
Transport of Tiglylglycine, Extracellular | Tiglyl Glycine [cytoplasm] → Tiglyl Glycine [extracellular] | several | - | - | -
Transport of N6, N6, N6-Trimethyl-L-Lysine, Diffusion | N6,N6,N6-Trimethyl-L-Lysine [cytoplasm] ⇌ N6,N6,N6-Trimethyl-L-Lysine [extracellular] | several | - | - | -
Xenobiotic transport | Tolbutamide [extracellular] ⇌ Tolbutamide [cytoplasm] | several | - | - | -
Transport of Trehalose, Reversible | Trehalose [extracellular] ⇌ Trehalose [cytoplasm] | several | - | - | -
Triiodothyronine sulfate transport (diffusion) | Triiodothyronine Sulfate [cytoplasm] → Triiodothyronine Sulfate [extracellular] | several | - | - | -
L-tryptophan transport | L-Tryptophan [extracellular] ⇌ L-Tryptophan [cytoplasm] | several | - | SLC36A4 or SLC16A10 | -
Sulfonated testosterone transport | Testosterone Sulfate [cytoplasm] ⇌ Testosterone Sulfate [extracellular] | several | - | - | -
Testosterone transport | Testosterone [extracellular] ⇌ Testosterone [cytoplasm] | several | - | - | -
Active Transport of Tetradecenoate (N-C14:1) | ATP [cytoplasm] + H2O [cytoplasm] + 9E-Tetradecenoic Acid (N-C14:1) [cytoplasm] → ADP [cytoplasm] + H+ [cytoplasm] + Orthophosphate [cytoplasm] + 9E-Tetradecenoic Acid (N-C14:1) [extracellular] | several | - | - | -
Tauroursodeoxycholic acid 3-sulfate ABC bile acid transporter | ATP [cytoplasm] + H2O [cytoplasm] + Tauroursodeoxycholic acid 3-sulfate [cytoplasm] → ADP [cytoplasm] + H+ [cytoplasm] + Orthophosphate [cytoplasm] + Tauroursodeoxycholic acid 3-sulfate [extracellular] | several | - | (ABCC3) or ABCC4 or ABCC2 or (ABCG2) | -
Thromboxane A2 transport | Thromboxane A2 [extracellular] ⇌ Thromboxane A2 [cytoplasm] | several | - | - | -
Transport of Thromboxane B2 | ATP [cytoplasm] + H2O [cytoplasm] + Thromboxane B2 [cytoplasm] → ADP [cytoplasm] + H+ [cytoplasm] + Orthophosphate [cytoplasm] + Thromboxane B2 [extracellular] | several | - | - | -
Tyramine O-sulfate transport (diffusion) | Tyramine O-Sulfate [cytoplasm] → Tyramine O-Sulfate [extracellular] | several | - | - | -
L-tyrosine transport in via sodium symport | Sodium [extracellular] + L-Tyrosine [extracellular] → Sodium [cytoplasm] + L-Tyrosine [cytoplasm] | several | - | SLC6A14 or ((SLC6A19) and (CLTRN)) or ((SLC6A19) and (ACE2)) | -
Ursodeoxycholic acid 3-sulfate ABC bile acid transporter | ATP [cytoplasm] + H2O [cytoplasm] + Ursodeoxycholic acid 3-sulfate [cytoplasm] → ADP [cytoplasm] + H+ [cytoplasm] + Orthophosphate [cytoplasm] + Ursodeoxycholic acid 3-sulfate [extracellular] | several | - | (ABCC3) or ABCC4 or ABCC2 or (ABCG2) | -
Transport of UDP-Glucuronate | Uridine-5'-Diphosphate-Glucuronate [extracellular] ⇌ Uridine-5'-Diphosphate-Glucuronate [cytoplasm] | several | - | - | -
Urate export from cytosol | Urate [cytoplasm] → Urate [extracellular] | several | - | - | -
Transport of Urocanate | Urocanate [cytoplasm] ⇌ Urocanate [extracellular] | several | - | - | -
Uridine facilated transport in cytosol | Uridine [extracellular] ⇌ Uridine [cytoplasm] | several | - | SLC29A2 or SLC29A1 | -
L-valine transport via diffusion (extracellular to cytosol) | L-Valine [extracellular] ⇌ L-Valine [cytoplasm] | several | - | SLC43A1 or SLC43A2 | -
Secretion of Vanil-Lactate | Vanil-Lactate [cytoplasm] → Vanil-Lactate [extracellular] | several | - | - | -
Vitamin D3 release | Calciol [cytoplasm] → Calciol [extracellular] | several | - | - | -
Transport of W-Hydroxyl Arachidonic Acid, Active Transport | ATP [cytoplasm] + H2O [cytoplasm] + W-Hydroxyl Arachidonic Acid [cytoplasm] → ADP [cytoplasm] + H+ [cytoplasm] + Orthophosphate [cytoplasm] + W-Hydroxyl Arachidonic Acid [extracellular] | several | - | - | -
Xenobiotic transport | Omega Hydroxy Dodecanoate (N-C12:0) [extracellular] ⇌ Omega Hydroxy Dodecanoate (N-C12:0) [cytoplasm] | several | - | - | -
Xenobiotic transport | Omega Hydroxy Hexadecanoate (N-C16:0) [extracellular] ⇌ Omega Hydroxy Hexadecanoate (N-C16:0) [cytoplasm] | several | - | - | -
Omega hydroxy testosterone transport | W Hydroxy Testosterone [cytoplasm] ⇌ W Hydroxy Testosterone [extracellular] | several | - | - | -
Xenobiotic transport | Omega Hydroxy Tetradecanoate (N-C14:0) [extracellular] ⇌ Omega Hydroxy Tetradecanoate (N-C14:0) [cytoplasm] | several | - | - | -
XANtr | Xanthine [extracellular] ⇌ Xanthine [cytoplasm] | several | - | - | -
Transport of XMP | Xanthylic Acid [extracellular] ⇌ Xanthylic Acid [cytoplasm] | several | - | - | -
Transport of (24S)-24-Hydroxycholesterol, Extracellular Space, within Lipoproteins | (24S)-24-Hydroxycholesterol [cytoplasm] → (24S)-24-Hydroxycholesterol [extracellular] | several | - | - | -
Transport of 25-Hydroxycholesterol, Extracellular Space, within Lipoproteins | 25-Hydroxycholesterol [cytoplasm] → 25-Hydroxycholesterol [extracellular] | several | - | - | -
Transport of 26-Hydroxycholesterol, Extracellular Space, within Lipoproteins | 27-Hydroxycholesterol [cytoplasm] → 27-Hydroxycholesterol [extracellular] | several | - | - | -
Transport of 1-Gamma-Linolenoyl-Cholesterol, Cholesterol-Ester (18:2, Delta 9, 12) | 1-Linoleoyl-Cholesterol, Cholesterol-Ester (18:2, Delta 9, 12) [extracellular] ⇌ 1-Linoleoyl-Cholesterol, Cholesterol-Ester (18:2, Delta 9, 12) [cytoplasm] | several | - | - | -
Transport of 1-Gamma-Linolenoyl-Cholesterol, Cholesterol-Ester (18:3, Delta 6, 9, 12) | 1-Gamma-Linolenoyl-Cholesterol, Cholesterol-Ester (18:3, Delta 6, 9, 12) [extracellular] ⇌ 1-Gamma-Linolenoyl-Cholesterol, Cholesterol-Ester (18:3, Delta 6, 9, 12) [cytoplasm] | several | - | - | -
Transport of 1-Timnodnoyl-Cholesterol, Cholesterol-Ester (20:5, Delta 5, 8, 11, 14, 17) | 1-Timnodnoyl-Cholesterol, Cholesterol-Ester (20:5, Delta 5,8,11,14,17) [extracellular] ⇌ 1-Timnodnoyl-Cholesterol, Cholesterol-Ester (20:5, Delta 5,8,11,14,17) [cytoplasm] | several | - | - | -
Transport of Cholesteryl Docosahexanoate, Cholesterol-Ester (22:6, Delta 4, 7, 10, 13, 16, 19) | Cholesteryl Docosahexanoate, Cholesterol-Ester (22:6, Delta 4,7,10,13,16,19) [extracellular] ⇌ Cholesteryl Docosahexanoate, Cholesterol-Ester (22:6, Delta 4,7,10,13,16,19) [cytoplasm] | several | - | - | -
Cholesterol ester transporter | Cholesterol Ester [extracellular] ⇌ Cholesterol Ester [cytoplasm] | several | - | - | -
Cholesterol ester transporter | Cholesterol Ester [extracellular] ⇌ Cholesterol Ester [cytoplasm] | several | - | - | -
24 trihydroxy cholesterol transport | (24S)-7Alpha,24-Dihydroxycholesterol [cytoplasm] ⇌ (24S)-7Alpha,24-Dihydroxycholesterol [extracellular] | several | - | - | -
25 trihydroxy cholesterol transport | 7Alpha,25-Dihydroxycholesterol [cytoplasm] ⇌ 7Alpha,25-Dihydroxycholesterol [extracellular] | several | - | - | -
27 trihydroxy cholesterol transport | 7Alpha,27-Dihydroxycholesterol [cytoplasm] ⇌ 7Alpha,27-Dihydroxycholesterol [extracellular] | several | - | - | -
Transport of Xanthosine | Xanthosine [extracellular] ⇌ Xanthosine [cytoplasm] | several | - | - | -
Xylitol transport via passive diffusion | Xylitol [extracellular] ⇌ Xylitol [cytoplasm] | several | - | - | -
Assumed Passive Diffusion into Extracellular Space | D-Xylulose [cytoplasm] ⇌ D-Xylulose [extracellular] | several | - | - | -
Assumed Passive Diffusion into Extracellular Space | L-Xylulose [cytoplasm] ⇌ L-Xylulose [extracellular] | several | - | - | -
Gamma-Tocopherol (Vit. E) transport | (+)-Gama-Tocopherol [extracellular] → (+)-Gama-Tocopherol [cytoplasm] | several | - | - | -
Transport of 12-Hydroperoxyeicosa-5, 8, 10, 14-Tetraenoate, by FATP | 12-Hydroperoxyeicosa-5,8,10,14-tetraenoate [cytoplasm] + ATP [cytoplasm] + H2O [cytoplasm] → 12-Hydroperoxyeicosa-5,8,10,14-tetraenoate [extracellular] + ADP [cytoplasm] + H+ [cytoplasm] + Orthophosphate [cytoplasm] | several | 3.1.1.4 | - | -
Transport of 12-Hydroperoxyeicosa-5, 8, 10, 14-Tetraenoate, by Diffusion | 12-Hydroperoxyeicosa-5,8,10,14-tetraenoate [extracellular] → 12-Hydroperoxyeicosa-5,8,10,14-tetraenoate [cytoplasm] | several | - | - | -
Transport of 15(S)-HPETE, Active Transport | 15S-Hydroperoxyeicosatetraenoate [cytoplasm] + ATP [cytoplasm] + H2O [cytoplasm] → 15S-Hydroperoxyeicosatetraenoate [extracellular] + ADP [cytoplasm] + H+ [cytoplasm] + Orthophosphate [cytoplasm] | several | 3.1.1.4 | - | -
Transport of 15(S)-HPETE, Diffusion | 15S-Hydroperoxyeicosatetraenoate [extracellular] → 15S-Hydroperoxyeicosatetraenoate [cytoplasm] | several | - | - | -
Transport of 1-Methylnicotinamide | 1-Methylnicotinamide [extracellular] ⇌ 1-Methylnicotinamide [cytoplasm] | several | - | - | -
N1-Methylnicotinamide transport | 1-Methylnicotinamide [cytoplasm] + ATP [cytoplasm] + H2O [cytoplasm] → 1-Methylnicotinamide [extracellular] + ADP [cytoplasm] + H+ [cytoplasm] + Orthophosphate [cytoplasm] | several | - | - | -
3-Amino-Isobutyrate Transport, Sodium Symport | (S)-3-Aminoisobutyric Acid [extracellular] + 2 Sodium [extracellular] ⇌ (S)-3-Aminoisobutyric Acid [cytoplasm] + 2 Sodium [cytoplasm] | several | - | - | -
3-Amino-Isobutyrate Transport, Proton Symport | (S)-3-Aminoisobutyric Acid [extracellular] + H+ [extracellular] ⇌ (S)-3-Aminoisobutyric Acid [cytoplasm] + H+ [cytoplasm] | several | - | - | -
HMR_8090 | (S)-3-Aminoisobutyric Acid [cytoplasm] → (S)-3-Aminoisobutyric Acid [extracellular] | several | - | - | -
Transport of 5-Amino-4-Oxopentanoate, Proton Symport | 5-Amino-4-Oxopentanoate [cytoplasm] + 2 H+ [cytoplasm] ⇌ 5-Amino-4-Oxopentanoate [extracellular] + 2 H+ [extracellular] | several | - | - | -
5 Aminolevulinate transport in via proton symport | 5-Amino-4-Oxopentanoate [extracellular] + H+ [extracellular] → 5-Amino-4-Oxopentanoate [cytoplasm] + H+ [cytoplasm] | several | - | - | -